# Aminobenzoate degradation - Amycolatopsis sp. CA-230715
KEGG pathway amyz00627
Organism: Amycolatopsis sp. CA-230715 (Prokaryotes > Bacteria > Actinomycetota > Amycolatopsis)
The steps and any description are KEGG's general ones. This genome's genes are matched to them by orthology.
Only part of this genome's gene assignments is listed here.
Class: Metabolism > Xenobiotics biodegradation and metabolism

[Reactions]
- Anthranilate => Anthraniloyl-CoA. ATP + Anthranilate + CoA <=> AMP + Diphosphate + Anthraniloyl-CoA (R00982, EC 6.2.1.32). Catalysed by 2-aminobenzoate-CoA ligase: bclA_3 (HUW46_09424).
- Anthraniloyl-CoA => 2-Amino-5-oxocyclohex-1-enecarbonyl-CoA. Anthraniloyl-CoA + Oxygen + 2 NADH + 2 H+ <=> 2-Amino-5-oxocyclohex-1-enecarbonyl-CoA + H2O + 2 NAD+ (R03998, EC 1.14.13.40). Catalysed by anthraniloyl-CoA monooxygenase: namA_1 (HUW46_01687).
- Anthraniloyl-CoA => 2-Amino-5-oxocyclohex-1-enecarbonyl-CoA. Anthraniloyl-CoA + Oxygen + 2 NADPH + 2 H+ <=> 2-Amino-5-oxocyclohex-1-enecarbonyl-CoA + H2O + 2 NADP+ (R03999, EC 1.14.13.40). Catalysed by anthraniloyl-CoA monooxygenase: namA_1.
- Benzoyl phosphate => Benzoate. Benzoyl phosphate + H2O <=> Benzoate + Orthophosphate (R01421, EC 3.6.1.7). Catalysed by acylphosphatase: acyP (HUW46_06314).
- 4-Hydroxybenzaldehyde => 4-Hydroxybenzoate. 4-Hydroxybenzaldehyde + NAD+ + H2O <=> 4-Hydroxybenzoate + NADH + H+ (R01293, EC 1.2.1.28). Catalysed by benzaldehyde dehydrogenase (NAD): xylC (HUW46_06343).
- 4-Hydroxyphenylglyoxylate => 4-Hydroxybenzaldehyde. 4-Hydroxyphenylglyoxylate <=> 4-Hydroxybenzaldehyde + CO2 (R02672, EC 4.1.1.7). Catalysed by benzoylformate decarboxylase: mdlC (HUW46_06342).
- alpha-Oxo-benzeneacetic acid => Benzaldehyde. alpha-Oxo-benzeneacetic acid <=> Benzaldehyde + CO2 (R01764, EC 4.1.1.7). Catalysed by benzoylformate decarboxylase: mdlC.
- Benzaldehyde => Benzoate. Benzaldehyde + NAD+ + H2O <=> Benzoate + NADH + H+ (R01419, EC 1.2.1.28). Catalysed by benzaldehyde dehydrogenase (NAD): xylC.
- Phenol => 4-Hydroxybenzoate. 4-Hydroxybenzoate <=> Phenol + CO2 (R01238, EC 4.1.1.61). Catalysed by flavin prenyltransferase: ecdB (HUW46_07497).
- Crotonoyl-CoA => (S)-3-Hydroxybutanoyl-CoA. (S)-3-Hydroxybutanoyl-CoA <=> Crotonoyl-CoA + H2O (R03026, EC 4.2.1.17). Catalysed by enoyl-CoA hydratase: HUW46_06643.
- Thiobenzamide => Thiobenzamide S-oxide. Thiobenzamide + Oxygen + NADPH + H+ <=> Thiobenzamide S-oxide + NADP+ + H2O (R07836, EC 1.14.13.-). Catalysed by monooxygenase: ethA (HUW46_05656).
- Thiobenzamide S-oxide => Thiobenzamide S,S-dioxide. Thiobenzamide S-oxide + NADPH + H+ + Oxygen <=> Thiobenzamide S,S-dioxide + NADP+ + H2O (R07837, EC 1.14.13.-). Catalysed by monooxygenase: ethA.
- Benzamide => Benzoate. Benzamide + H2O <=> Benzoate + Ammonia (R05590, EC 3.5.1.4). Catalysed by amidase: aam_1 (HUW46_02051), amiA2 (HUW46_03372), amiD_1 (HUW46_04686), amiB2 (HUW46_05526), gatA_1 (HUW46_06088), amiE (HUW46_07367), amdA (HUW46_08691).
